AGORA2 Pseudomonas aeruginosa AH16: Nitrogen metabolism
Organism: Pseudomonas aeruginosa AH16
14 reactions and 11 genes.
Reactions are grouped by the subsystem they have in other AGORA2 strains.

1. N-(Carboxyaminomethyl)urea aminohydrolase
   2 proton + N-(Carboxyaminomethyl)urea ⇌ Carbon dioxide + N-(Aminomethyl)urea  (cytoplasm)
   Genes: WP_003083331.1 or B223_RS0120825

2. N-(Aminomethyl)urea aminohydrolase
   Water + N-(Aminomethyl)urea ⇌ N-(Hydroxymethyl)urea + Ammonium  (cytoplasm)
   Genes: WP_003083331.1 or B223_RS0120825

3. carbamate hydro-lyase, EC 4.2.1.104
   Cyanate + Water → Carbamate  (cytoplasm)
   Genes: WP_003088707.1 or B223_RS0122995
   MetaNetX MNXR17227

4. carbamate hydro-lyase, EC 4.2.1.104
   Carbamate + 2 proton ⇌ Carbon dioxide + Ammonium  (cytoplasm)
   Genes: B223_RS0122995 or WP_003088707.1
   MetaNetX MNXR81877

5. Cyanate C-N-lyase
   Cyanate + proton + Bicarbonate ⇌ Carbamate + Carbon dioxide  (cytoplasm)
   Genes: WP_003088707.1 or B223_RS0122995

6. Nitrogen:(NAD) oxidoreductase (N2O-forming), EC 1.7.2.4
   proton + Nitrous oxide + Nicotinamide adenine dinucleotide - reduced → Water + Nitrogen + Nicotinamide adenine dinucleotide  (cytoplasm)
   Genes: B223_RS0124220
   MetaNetX MNXR29250

7. Cytochrome cd1 nitrite reductase (EC:1.7.2.1)
   Ferricytochrome c + Water + Nitric oxide ⇌ Ferrocytochrome C + 2 proton + Nitrite  (cytoplasm)
   Genes: 1208103.3.614_43.peg or 1208103.3.615_47.peg
   MetaNetX MNXR71323

8. nitric oxide dioxygenase, EC 1.14.12.17
   Nicotinamide adenine dinucleotide - reduced + 2 Nitric oxide + 2 O2 → proton + Nicotinamide adenine dinucleotide + 2 Nitrate  (cytoplasm)
   Genes: 1208103.3.3793_88.peg
   MetaNetX MNXR3849

9. nitrate reductase NADH, EC 1.7.1.1
   proton + Nicotinamide adenine dinucleotide - reduced + Nitrate → Water + Nicotinamide adenine dinucleotide + Nitrite  (cytoplasm)
   Genes: 1208103.3.2854_34.peg

10. nitrate reductase NADPH, EC 1.7.1.3
   proton + Nicotinamide adenine dinucleotide phosphate - reduced + Nitrate → Water + Nicotinamide adenine dinucleotide phosphate + Nitrite  (cytoplasm)
   Genes: 1208103.3.2854_34.peg
   MetaNetX MNXR6576

11. nitric oxide dioxygenase, EC 1.14.12.17
   Nicotinamide adenine dinucleotide phosphate - reduced + 2 Nitric oxide + 2 O2 → proton + Nicotinamide adenine dinucleotide phosphate + 2 Nitrate  (cytoplasm)
   Genes: 1208103.3.3793_88.peg
   MetaNetX MNXR3850

12. Ureidoglycolate hydrolase, EC 3.5.3.19
   Water + 2 proton + (-)-Ureidoglycolate → Carbon dioxide + glyoxylate + 2 Ammonium  (cytoplasm)
   Genes: WP_016851821.1 or B223_RS0120820
   MetaNetX MNXR84388

13. Nitrous-oxide:(acceptor) oxidoreductase (NO-forming), periplasmatic
   Menaquinol 8 [cytoplasm] + 2 Nitric oxide [periplasm] ⇌ Water [periplasm] + Menaquinone 8 [cytoplasm] + Nitrous oxide [periplasm]

14. Nitrous-oxide reductase (Menaquinol), periplasmatic
   Menaquinone 8 [cytoplasm] + Nitrous oxide [periplasm] → Water [periplasm] + Menaquinol 8 [cytoplasm] + Nitrogen [periplasm]

Genes: WP_003083331.1, B223_RS0120825, WP_003088707.1, B223_RS0122995, B223_RS0124220, 1208103.3.614_43.peg, 1208103.3.615_47.peg, 1208103.3.3793_88.peg, 1208103.3.2854_34.peg, WP_016851821.1, B223_RS0120820